Nucleotide Metabolism in an organism or community that the file does not name
Subsystem of bin_37_operams (gzampieri/coco_paper), a genome-scale metabolic model of an organism or community that the file does not name. It holds 7 reactions and 4 genes.
The model file names no subsystems; reactions are grouped by the subsystem or pathway that their identifiers have in BiGG, VMH, KEGG or MetaCyc, so a group may be only a fragment of its pathway.

1. Adenylate kinase (Inorganic triphosphate) (ADK2), EC 2.7.4.3
   AMP + Inorganic triphosphate <-> ADP + Diphosphate  (cytosol)
   Genes: bin_37_operams__3_26

2. CTP synthase  NH3 (CTPS1), EC 6.3.4.2
   ATP + Ammonium + UTP -> ADP + CTP + 2 H+ + Phosphate  (cytosol)
   Genes: bin_37_operams__4_28

3. DHORD7
   (S)-Dihydroorotate + Coenzyme ferredoxin 420-2 (oxidized) <-> Orotate + Coenzyme ferredoxin 420-2 (reduced)  (cytosol)
   Genes: bin_37_operams__2_190

4. NTP2
   DATP + H2O -> DADP + H+ + Phosphate  (cytosol)
   Genes: bin_37_operams__8_79

5. NTP6, EC 3.6.1.15
   DCTP + H2O -> DCDP + H+ + Phosphate  (cytosol)
   Genes: bin_37_operams__8_79

6. NTP8, EC 3.6.1.39
   DUTP + H2O -> DUDP + H+ + Phosphate  (cytosol)
   Genes: bin_37_operams__8_79

7. DTTP nucleotidohydrolase (NTP9), EC 3.6.1.5
   DTTP + H2O -> DTDP + H+ + Phosphate  (cytosol)
   Genes: bin_37_operams__8_79